NAD Metabolism in Mus musculus
Subsystem of RAW264_7_v3 (chebaleksandr/MACROPHAGE_BI_2018), a genome-scale metabolic model of Mus musculus. It holds 9 reactions and 7 genes.

- ATP + Nicotinamide adenine dinucleotide => ADP + H+ + Nicotinamide adenine dinucleotide phosphate in the cytoplasm. NAD kinase (EC 2.7.1.23), encoded by Nadk.
- H2O + Nicotinamide adenine dinucleotide => ADPribose + H+ + Nicotinamide in the cytoplasm. NAD nucleosidase (EC 3.2.2.5, 3.2.2.6, 3.5.1.-), no gene assigned.
- S-Adenosyl-L-methionine + Nicotinamide => 1-Methylnicotinamide + S-Adenosyl-L-homocysteine in the cytoplasm. Nicotinamide N methyltransferase (EC 2.1.1.1), encoded by Nnmt.
- Phosphate + N-Ribosylnicotinamide <=> H+ + Nicotinamide + alpha-D-Ribose 1-phosphate in the cytoplasm. Purine nucleoside phosphorylase (EC 2.4.2, 2.4.2.1), encoded by Pnp.
- ATP + H+ + NMN => Nicotinamide adenine dinucleotide + Diphosphate in the nucleus. Nicotinamide-nucleotide adenylyltransferase (EC 2.7.7.1, 2.7.7.18), encoded by Nmnat1.
- ATP + H+ + Nicotinate D-ribonucleotide => Deamino-NAD+ + Diphosphate in the nucleus. ATP:nicotinamide-nucleotide adenylyltransferase, nucleus (EC 2.7.7.1, 2.7.7.18), encoded by Nmnat1.
- ATP + H+ + Nicotinate D-ribonucleotide <=> Deamino-NAD+ + Diphosphate in the cytoplasm. Nicotinate-nucleotide adenylyltransferase (EC 2.7.7.1, 2.7.7.18), encoded by (Nmnat3) or (Nmnat2) or (Nmnat2).
- ATP + N-Ribosylnicotinamide => ADP + H+ + NMN in the cytoplasm. Ribosylnicotinamide kinase (EC 2.7.1.22), encoded by Nmrk1.
- ATP + H+ + NMN <=> Nicotinamide adenine dinucleotide + Diphosphate in the cytoplasm. NMNATr, encoded by (Nmnat3) or (Nmnat2) or (Nmnat2).